Path2Models BMID000000141067: Arachidonic acid metabolism
Organism: Actinoplanes missouriensis (strain ATCC 14538 / DSM 43046 / CBS 188.64 / JCM 3121 / NCIMB 12654 / NBRC 102363 / 431)
3 reactions and 3 genes.
The model assigns no subsystems; reactions are grouped by the KEGG pathway of their KEGG reaction, so a group may be only a fragment of its pathway. Arrows are two-way because the pipeline did not curate directions.

1. Glutathione: 15-HPETE oxidoreductase, EC 1.11.1.9
   15(S)-HPETE(1-) + 2 glutathione ⇌ glutathione disulfide(2-) + H2O + 15(S)-HETE(1-)  (intracellular)
   Genes: AMIS_33290
   KEGG R07035

2. Glutathione: 5-HPETE oxidoreductase, EC 1.11.1.9
   2 glutathione + 5(S)-HPTE ⇌ glutathione disulfide(2-) + H2O + 5-hydroxy-6E,8Z,11Z,14Z-icosatetraenoate  (intracellular)
   Genes: AMIS_33290
   KEGG R07034

3. (5-Glutamyl)-peptide:amino-acid 5-glutamyltransferase, EC 2.3.2.2
   H(+) + an L-amino acid + leukotriene C4 ⇌ 5-L-glutamyl amino acid + leukotriene D4  (intracellular)
   Genes: AMIS_5530 or AMIS_64070
   KEGG R03867